One subsystem of Path2Models BMID000000141836, a genome-scale metabolic model of Bacillus subtilis (strain 168): 1 reaction and 1 gene.
The model assigns no subsystems; reactions are grouped by the KEGG pathway of their KEGG reaction, so a group may be only a fragment of its pathway. Arrows are two-way because the pipeline did not curate directions.

- 2-Hydroxy-5-methyl-cis,cis-muconate <-> 5-methyl-2-oxo-3-hexene-1,6-dioate in the intracellular. 2-Hydroxy-5-methyl-cis,cis-muconate 2-Oxo-5-methyl-cis-muconate isomerase (EC 5.3.2.-), encoded by hmtB. KEGG R05389.

Subsystem: Xylene degradation